A KEGG organism pathway
Organism: Cupriavidus necator H16 (Prokaryotes > Bacteria > Betaproteobacteria > Cupriavidus)
The steps and any description are KEGG's general ones. This genome's genes are matched to them by orthology.

[Reaction sequence 1]
1) Choline => Betaine aldehyde. Choline + Acceptor <=> Betaine aldehyde + Reduced acceptor (R01025, EC 1.1.99.1). Catalysed by choline dehydrogenase: betA1 (H16_B2131).
2) Betaine aldehyde => Betaine. Betaine aldehyde + NAD+ + H2O <=> Betaine + NADH + 2 H+ (R02565, EC 1.2.1.8). Catalysed by betaine-aldehyde dehydrogenase: betB (H16_B2130). Alternatively: Betaine aldehyde + NADP+ + H2O <=> Betaine + NADPH + 2 H+ (R02566, EC 1.2.1.8). Catalysed by betaine-aldehyde dehydrogenase: betB.

[Reaction sequence 2 (genes listed for only part of it)]
1) Tetrahydrofolate <=> 5,10-Methylenetetrahydrofolate. 5,10-Methylenetetrahydrofolate + Glycine + H2O <=> Tetrahydrofolate + L-Serine (R00945, EC 2.1.2.1). Catalysed by glycine hydroxymethyltransferase: glyA (H16_A2834).
2) 5,10-Methylenetetrahydrofolate <=> 5,10-Methenyltetrahydrofolate. 5,10-Methylenetetrahydrofolate + NADP+ <=> 5,10-Methenyltetrahydrofolate + NADPH (R01220, EC 1.5.1.5). Catalysed by methylenetetrahydrofolate dehydrogenase (NADP+) / methenyltetrahydrofolate cyclohydrolase: folD (H16_A1370).
3) 5,10-Methenyltetrahydrofolate <=> 10-Formyltetrahydrofolate. 5,10-Methenyltetrahydrofolate + H2O <=> 10-Formyltetrahydrofolate + H+ (R01655, EC 3.5.4.9). Catalysed by methylenetetrahydrofolate dehydrogenase (NADP+) / methenyltetrahydrofolate cyclohydrolase: folD.
4) 10-Formyltetrahydrofolate <=> Tetrahydrofolate. Reaction R00943. No gene is listed for this step.

[Reaction sequence 3 (genes listed for only part of it)]
1) L-Methionine => S-Adenosyl-L-methionine. Orthophosphate + Diphosphate + S-Adenosyl-L-methionine <=> ATP + L-Methionine + H2O (R00177, EC 2.5.1.6). Catalysed by S-adenosylmethionine synthetase: metK1 (H16_A0230), metK2 (H16_A1975).
2) S-Adenosyl-L-methionine => S-Adenosyl-L-homocysteine. Reaction R04858. No gene is listed for this step.
3) S-Adenosyl-L-homocysteine => L-Homocysteine. S-Adenosyl-L-homocysteine + H2O <=> Adenosine + L-Homocysteine (R00192, EC 3.13.2.1). Catalysed by adenosylhomocysteinase: ahcY (H16_A0244).
4) L-Serine + L-Homocysteine => L-Cystathionine. Reaction R01290. No gene is listed for this step.

[Further reactions]
* 5-Methyltetrahydrofolate <=> Tetrahydrofolate. 5-Methyltetrahydrofolate + L-Homocysteine <=> Tetrahydrofolate + L-Methionine (R00946, EC 2.1.1.13). Catalysed by 5-methyltetrahydrofolate--homocysteine methyltransferase: bhmT (H16_A0150), metH (H16_A0151).
* Tetrahydrofolate <=> 5,10-Methylenetetrahydrofolate. [Protein]-S8-aminomethyldihydrolipoyllysine + Tetrahydrofolate <=> Dihydrolipoylprotein + 5,10-Methylenetetrahydrofolate + Ammonia (R04125, EC 2.1.2.10). Catalysed by glycine cleavage system T protein (aminomethyltransferase): gcvT1 (H16_A3619).
* 5,10-Methylenetetrahydrofolate <=> Dihydrofolate. dUMP + 5,10-Methylenetetrahydrofolate <=> Dihydrofolate + dTMP (R02101, EC 2.1.1.45). Catalysed by thymidylate synthase: thyA (H16_A2703).
* Dihydrofolate <=> Tetrahydrofolate. Tetrahydrofolate + NAD+ <=> Dihydrofolate + NADH + H+ (R00936, EC 1.5.1.3). Catalysed by dihydrofolate reductase: folA2 (H16_A2704).
* Dihydrofolate <=> Tetrahydrofolate. Tetrahydrofolate + NADP+ <=> Dihydrofolate + NADPH + H+ (R00939, EC 1.5.1.3). Catalysed by dihydrofolate reductase: folA2.
* 5,10-Methylenetetrahydrofolate => 5-Methyltetrahydrofolate. 5-Methyltetrahydrofolate + NAD+ <=> 5,10-Methylenetetrahydrofolate + NADH + H+ (R07168, EC 1.5.1.54). Catalysed by methylenetetrahydrofolate reductase (NADH): h16_A0246 (H16_A0246).
* 5,10-Methenyltetrahydrofolate => Folinic acid. Folinic acid <=> 5,10-Methenyltetrahydrofolate + H2O (R02300, EC 2.1.2.10). Catalysed by glycine cleavage system T protein (aminomethyltransferase): gcvT1.
* Folinic acid => 5,10-Methenyltetrahydrofolate. ATP + Folinic acid + H+ <=> ADP + Orthophosphate + 5,10-Methenyltetrahydrofolate (R02301, EC 6.3.3.2). Catalysed by 5-formyltetrahydrofolate cyclo-ligase: h16_A0249 (H16_A0249).
* 5,10-Methenyltetrahydrofolate => Tetrahydrofolate. 5'-Phosphoribosylglycinamide + 5,10-Methenyltetrahydrofolate + H2O <=> 5'-Phosphoribosyl-N-formylglycinamide + Tetrahydrofolate (R04326, EC 2.1.2.2). Catalysed by phosphoribosylglycinamide formyltransferase 1: purN (H16_A3042).
* 10-Formyltetrahydrofolate => Tetrahydrofolate. 10-Formyltetrahydrofolate + H2O <=> Formate + Tetrahydrofolate (R00944, EC 3.5.1.10). Catalysed by formyltetrahydrofolate deformylase: h16_A2505 (H16_A2505), purU (H16_B1956).
* 10-Formyltetrahydrofolate <=> Tetrahydrofolate. 10-Formyltetrahydrofolate + 5'-Phosphoribosylglycinamide <=> Tetrahydrofolate + 5'-Phosphoribosyl-N-formylglycinamide (R04325, EC 2.1.2.2). Catalysed by phosphoribosylglycinamide formyltransferase 1: purN.
* 10-Formyltetrahydrofolate <=> Tetrahydrofolate. 10-Formyltetrahydrofolate + 1-(5'-Phosphoribosyl)-5-amino-4-imidazolecarboxamide <=> Tetrahydrofolate + 1-(5'-Phosphoribosyl)-5-formamido-4-imidazolecarboxamide (R04560, EC 2.1.2.3). Catalysed by phosphoribosylaminoimidazolecarboxamide formyltransferase / IMP cyclohydrolase: purH (H16_A0501).
* Folate => Tetrahydrofolate. Tetrahydrofolate + 2 NAD+ <=> Folate + 2 NADH + 2 H+ (R00937, EC 1.5.1.3). Catalysed by dihydrofolate reductase: folA2.
* Folate => Tetrahydrofolate. Tetrahydrofolate + 2 NADP+ <=> Folate + 2 NADPH + 2 H+ (R00940, EC 1.5.1.3). Catalysed by dihydrofolate reductase: folA2.
* Folate <=> Dihydrofolate. Dihydrofolate + NAD+ <=> Folate + NADH + H+ (R02235, EC 1.5.1.3). Catalysed by dihydrofolate reductase: folA2.
* Folate <=> Dihydrofolate. Dihydrofolate + NADP+ <=> Folate + NADPH + H+ (R02236, EC 1.5.1.3). Catalysed by dihydrofolate reductase: folA2.

[Other genes on the map]
* gcvP (H16_A3621): glycine dehydrogenase (decarboxylating) [K00281; EC 1.4.4.2]
* pdhL (H16_A1377): dihydrolipoamide dehydrogenase (E3) component ofpyruvate dehydrogenase [K00382; EC 1.8.1.4]
* odhL (H16_A2323): dihydrolipoamide dehydrogenase (E3) [K00382; EC 1.8.1.4]
* h16_B1098 (H16_B1098): Pyridinenucleotide-disulphide (lipoamid) oxidoreductase [K00382; EC 1.8.1.4]
* gcvH (H16_A3620): glycine cleavage system H [K02437]

The pathway described above: One carbon pool by folate - Cupriavidus necator H16
KEGG pathway reh00670
Class: Metabolism > Metabolism of cofactors and vitamins

[Modules complete in this genome]
* Tetrahydrofolate biosynthesis, GTP => THF (M00126)
* Betaine biosynthesis, choline => betaine (M00555)
* Glycine cleavage system (M00621)
